SRR9222056.asm1 (Gibbons-Lab/2021_microbiome_course_data): Mannan Metabolism
Organism: an organism or community that the file does not name
6 reactions.
The model file names no subsystems; reactions are grouped by the subsystem or pathway that their identifiers have in BiGG, VMH, KEGG or MetaCyc, so a group may be only a fragment of its pathway.

1. Hydrolysis of galactomannan (GALMAN4)
   Galactomannan(n=4 repeat units mannose, alpha-1,4 man) + 3 H2O => D-Galactose + 3 D-Mannose  (cytosol)

2. Hydrolysis of galactomannan (GALMAN6)
   Galactomannan(n=6 repeat units mannose, alpha-1,4 man) + 5 H2O => 2 D-Galactose + 4 D-Mannose  (cytosol)

3. Hydrolysis of glucomannan (GLCMAN4)
   Glucomannan (n=4 repeat units, glc beta-1,4 man) + 3 H2O => D-Glucose + 3 D-Mannose  (cytosol)

4. Hydrolysis of glucomannan (GLCMAN6)
   Glucomannan (n=6 repeat units, glc beta-1,4 man) + 5 H2O => 2 D-Glucose + 4 D-Mannose  (cytosol)

5. Mannase (MANA2)
   H2O + Mannotriose (beta-1,4) => D-Mannose + Mannobiose (beta-1,4)  (cytosol)

6. Mannase (MANA1)
   H2O + Mannobiose (beta-1,4) => 2 D-Mannose  (cytosol)